Lipopolysaccharide Biosynthesis / Recycling in Achromobacter xylosoxidans
Subsystem of Achromobacter xylosoxidans GCA_001299015.1 (cristalzucsd/Achromobacter_xylosoxidans), a genome-scale metabolic model of Achromobacter xylosoxidans. It holds 39 reactions and 32 genes.
The model file names no subsystems; reactions are grouped by the subsystem or pathway that their identifiers have in BiGG, VMH, KEGG or MetaCyc, so a group may be only a fragment of its pathway.

reaction | equation | compartment | EC | gene rule | PMID
3-deoxy -D-manno-octulosonic -acid 8-phosphate synthase | Phosphoenolpyruvate + H2O + D-Arabinose 5-phosphate → Phosphate + 3-Deoxy-D-manno-octulosonate 8-phosphate | cytoplasm | 2.5.1.55 | G_CUI29595__46__1 [CUI29595.1] | -
3-deoxy-manno-octulosonate-8-phosphatase | H2O + 3-Deoxy-D-manno-octulosonate 8-phosphate → Phosphate + 3-Deoxy-D-manno-2-octulosonate | cytoplasm | 3.1.3.45 | G_CUI97390__46__1 [CUI97390.1] | -
3-deoxy-manno-octulosonate cytidylyltransferase | CTP + 3-Deoxy-D-manno-2-octulosonate → Diphosphate + CMP-3-deoxy-D-manno-octulosonate | cytoplasm | 2.7.7.38 | G_CUI27463__46__1 [CUI27463.1] | -
3-deoxy-D-manno-octulosonic acid transferase | CMP-3-deoxy-D-manno-octulosonate + 2,3,2'3'-Tetrakis(beta-hydroxymyristoyl)-D-glucosaminyl-1,6-beta-D-glucosamine 1,4'-bisphosphate → H+ + CMP + KDO-lipid IV(A) | cytoplasm | 2.4.99.12 | - | -
3-deoxy-D-manno-octulosonic acid transferase | CMP-3-deoxy-D-manno-octulosonate + KDO-lipid IV(A) → H+ + CMP + KDO(2)-lipid IV(A) | cytoplasm | 2.4.99.13 | - | -
Endotoxin Synthesis (lauroyl transferase) | Dodecanoyl-ACP (n-C12:0ACP) + KDO(2)-lipid IV(A) → KDO(2)-lipid IV(A) with laurate + Acyl carrier protein | cytoplasm | 2.3.1.241 | G_CUI94970__46__1 [CUI94970.1] or G_CUI94970__46__1 [CUI94970.1] | -
UDP-N-acetylglucosamine acyltransferase | UDP-N-acetyl-D-glucosamine + (R)-3-Hydroxytetradecanoyl-[acyl-carrier protein] ⇌ UDP-3-O-(3-hydroxytetradecanoyl)-N-acetylglucosamine + Acyl carrier protein | cytoplasm | 2.3.1.129 | G_CUJ60165__46__1 [CUJ60165.1] | -
UDP-3-O-acetylglucosamine deacetylase | UDP-3-O-(3-hydroxytetradecanoyl)-N-acetylglucosamine + H2O → Acetate + UDP-3-O-(3-hydroxytetradecanoyl)-D-glucosamine | cytoplasm | 3.5.1.108 | G_CUJ45212__46__1 [CUJ45212.1] | -
UDP-3-O-(3-hydroxymyristoyl)glucosamine acyltransferase | UDP-3-O-(3-hydroxytetradecanoyl)-D-glucosamine + (R)-3-Hydroxytetradecanoyl-[acyl-carrier protein] → H+ + UDP-2,3-bis(3-hydroxytetradecanoyl)glucosamine + Acyl carrier protein | cytoplasm | 2.3.1.191 | G_CUJ60195__46__1 [CUJ60195.1] | -
UDP-sugar hydrolase | UDP-2,3-bis(3-hydroxytetradecanoyl)glucosamine + H2O → 2 H+ + UMP + 2,3-Bis(3-hydroxytetradecanoyl)-beta-D-glucosaminyl 1-phosphate | cytoplasm | 3.6.1.54 | G_CUJ69592__46__1 [CUJ69592.1] | -
Lipid A disaccaride synthase | 2,3-Bis(3-hydroxytetradecanoyl)-beta-D-glucosaminyl 1-phosphate + UDP-2,3-bis(3-hydroxytetradecanoyl)glucosamine → H+ + Lipid A Disaccharide + UDP | cytoplasm | 2.4.1.182 | G_CUJ60148__46__1 [CUJ60148.1] | -
Tetraacyldisaccharide 4'kinase | ATP + Lipid A Disaccharide → H+ + ADP + 2,3,2'3'-Tetrakis(beta-hydroxymyristoyl)-D-glucosaminyl-1,6-beta-D-glucosamine 1,4'-bisphosphate | cytoplasm | 2.7.1.130 | G_CUI27551__46__1 [CUI27551.1] | -
Endotoxin Synthesis (myristoyl transferase) | KDO(2)-lipid IV(A) with laurate + Myristoyl-ACP (n-C14:0ACP) → KDO(2)-lipid (A) + Acyl carrier protein | cytoplasm | 2.3.1.243 | G_CUI94948__46__1 [CUI94948.1] | -
Lipid A transport via ABC system (periplasm) | KDO(2)-lipid (A) [cytoplasm] + ATP [cytoplasm] + H2O [cytoplasm] → H+ [cytoplasm] + ADP [cytoplasm] + Phosphate [cytoplasm] + KDO(2)-lipid (A) [periplasm] | several | - | G_CUI61643__46__1 [CUI61643.1] | -
Lipid A transport via ABC system (periplasm to extracellular) | KDO(2)-lipid (A) [periplasm] + ATP [cytoplasm] + H2O [cytoplasm] → H+ [cytoplasm] + ADP [cytoplasm] + Phosphate [cytoplasm] + KDO(2)-lipid (A) [extracellular] | several | - | (G_CUJ25006__46__1 [CUJ25006.1] or G_CUJ25006__46__1 [CUJ25006.1]) and G_CUI97316__46__1 [CUI97316.1] and G_CUI97346__46__1 [CUI97346.1] and G_CUI72984__46__1 [CUI72984.1] and G_CUJ70400__46__1 [CUJ70400.1] and G_CUI97369__46__1 [CUI97369.1] and G_CUJ46326__46__1 [CUJ46326.1] | -
Lipid A:hexadecanoate transferase (n-C16:0) (extracellular membrane) | H+ + KDO(2)-lipid (A) + Hexadecanoate (n-C16:0) → Hepta-acylated KDO(2)-lipid (A) + H2O | extracellular | - | G_CUJ45439__46__1 [CUJ45439.1] | -
Endotoxin Synthesis (palmitoleoyl ACP) | Cis-hexadec-9-enoyl-[acyl-carrier protein] (n-C16:1) + KDO(2)-lipid IV(A) → KDO(2)-lipid IV(A) with palmitoleoyl + Acyl carrier protein | cytoplasm | - | G_CUI94948__46__1 [CUI94948.1] | -
Endotoxin Synthesis (myristoyl transferase) | KDO(2)-lipid IV(A) with palmitoleoyl + Myristoyl-ACP (n-C14:0ACP) → Cold adapted KDO(2)-lipid (A) + Acyl carrier protein | cytoplasm | - | G_CUI94948__46__1 [CUI94948.1] | -
Lipid (cold) A transport via ABC system (periplasm) | ATP [cytoplasm] + H2O [cytoplasm] + Cold adapted KDO(2)-lipid (A) [cytoplasm] → H+ [cytoplasm] + Cold adapted KDO(2)-lipid (A) [periplasm] + ADP [cytoplasm] + Phosphate [cytoplasm] | several | - | G_CUI61643__46__1 [CUI61643.1] | -
Cold lipid A transport via ABC system (periplasm to extracellular) | Cold adapted KDO(2)-lipid (A) [periplasm] + ATP [cytoplasm] + H2O [cytoplasm] → H+ [cytoplasm] + ADP [cytoplasm] + Cold adapted KDO(2)-lipid (A) [extracellular] + Phosphate [cytoplasm] | several | - | G_CUI97316__46__1 [CUI97316.1] | -
Glucosyltransferase I (LPS core synthesis) | Inner core oligosaccharide lipid A (E coli) + UDPglucose → H+ + Glucosyl-inner core oligosaccharide lipid A + UDP | cytoplasm | - | G_CUI61887__46__1 [CUI61887.1] | -
Glucosyltransferase III (LPS core synthesis) | Glucosyl-galactosyl-glucosyl-inner core oligosaccharide lipid A + UDPglucose → H+ + Glucosyl-glucosyl-galactosyl-glucosyl-inner core oligosaccharide lipid A + UDP | cytoplasm | - | G_CUI61835__46__1 [CUI61835.1] | -
Heptosyltransferase IV (LPS core synthesis) | ADP-L-glycero-D-manno-heptose + Glucosyl-glucosyl-galactosyl-glucosyl-inner core oligosaccharide lipid A → H+ + ADP + Core oligosaccharide lipid A | cytoplasm | 2.4.1.56 | G_CUJ61324__46__1 [CUJ61324.1] | -
Core oligosaccharide lipid A transport via ABC system (periplasm) | ATP [cytoplasm] + H2O [cytoplasm] + Core oligosaccharide lipid A [cytoplasm] → H+ [cytoplasm] + ADP [cytoplasm] + Phosphate [cytoplasm] + Core oligosaccharide lipid A [periplasm] | several | - | G_CUI61643__46__1 [CUI61643.1] | -
Core oligosaccharide lipid A transport via ABC system (periplasm to extracellular) | ATP [cytoplasm] + Core oligosaccharide lipid A [periplasm] + H2O [cytoplasm] → H+ [cytoplasm] + ADP [cytoplasm] + Phosphate [cytoplasm] + Core oligosaccharide lipid A [extracellular] | several | - | (G_CUJ25006__46__1 [CUJ25006.1] or G_CUJ25006__46__1 [CUJ25006.1]) and G_CUI97316__46__1 [CUI97316.1] and G_CUI97346__46__1 [CUI97346.1] and G_CUI72984__46__1 [CUI72984.1] and G_CUJ70400__46__1 [CUJ70400.1] and G_CUI97369__46__1 [CUI97369.1] and G_CUJ46326__46__1 [CUJ46326.1] | -
Core oligosaccharide lipid A:hexadecanoate transferase (n-C16:0) (extracellular membrane) | H+ + Core oligosaccharide lipid A + Hexadecanoate (n-C16:0) → Hepta-acylated core oligosaccharide lipid A (E. coli) + H2O | extracellular | - | G_CUJ45439__46__1 [CUJ45439.1] | -
Enterobacterial common antigen transferase (flippase, cytoplasm to periplasm) | Undecaprenyl-diphospho N-acetylglucosamine-N-acetylmannosaminuronate-N-acetamido-4,6-dideoxy-D-galactose [cytoplasm] → Undecaprenyl-diphospho N-acetylglucosamine-N-acetylmannosaminuronate-N-acetamido-4,6-dideoxy-D-galactose [periplasm] | several | - | G_CUI95384__46__1 [CUI95384.1] | -
KDO(2)-lipid IV A transport via ABC system (periplasm to extracellular) | ATP [cytoplasm] + KDO(2)-lipid IV(A) [periplasm] + H2O [cytoplasm] → H+ [cytoplasm] + ADP [cytoplasm] + Phosphate [cytoplasm] + KDO(2)-lipid IV(A) [extracellular] | several | - | G_CUI97316__46__1 [CUI97316.1] | -
Arabinose modified core oligosaccharide lipid A transport via ABC system (periplasm to extracellular) | ATP [cytoplasm] + 4-Amino-4-deoxy-L-arabinose modified core oligosaccharide lipid A [periplasm] + H2O [cytoplasm] → H+ [cytoplasm] + ADP [cytoplasm] + Phosphate [cytoplasm] + 4-Amino-4-deoxy-L-arabinose modified core oligosaccharide lipid A [extracellular] | several | - | G_CUI97316__46__1 [CUI97316.1] | -
Enterobacterial common antigen (x4) core oligosaccharide lipid A transport via ABC system (periplasm to extracellular) | ATP [cytoplasm] + (enterobacterial common antigen)x4 core oligosaccharide lipid A [periplasm] + H2O [cytoplasm] → H+ [cytoplasm] + ADP [cytoplasm] + Phosphate [cytoplasm] + (enterobacterial common antigen)x4 core oligosaccharide lipid A [extracellular] | several | - | G_CUI66989__46__1 [CUI66989.1] | -
Core oligosaccharide lipid A diphosphate transport via ABC system (periplasm to extracellular) | Core oligosaccharide lipid A diphosphate [periplasm] + ATP [cytoplasm] + H2O [cytoplasm] → H+ [cytoplasm] + ADP [cytoplasm] + Phosphate [cytoplasm] + Core oligosaccharide lipid A diphosphate [extracellular] | several | - | G_CUI97316__46__1 [CUI97316.1] | -
Sedoheptulose 7-phosphate isomerase | Sedoheptulose 7-phosphate → D-Glycero-D-manno-heptose 7-phosphate | cytoplasm | 5.3.1.28 | G_CUI96982__46__1 [CUI96982.1] | -
D-glycero-D-manno-heptose 7-phosphate kinase | ATP + D-Glycero-D-manno-heptose 7-phosphate → H+ + ADP + D-Glycero-D-manno-heptose 1,7-bisphosphate | cytoplasm | - | G_CUI69360__46__1 [CUI69360.1] | -
D-glycero-D-manno-heptose 1,7-bisphosphate phosphatase | H2O + D-Glycero-D-manno-heptose 1,7-bisphosphate → Phosphate + D-Glycero-D-manno-heptose 1-phosphate | cytoplasm | - | G_CUJ46570__46__1 [CUJ46570.1] | -
D-glycero-D-manno-hepose 1-phosphate adenyltransferase | H+ + ATP + D-Glycero-D-manno-heptose 1-phosphate → Diphosphate + ADP-D-glycero-D-manno-heptose | cytoplasm | 2.7.7.70 | G_CUJ66216__46__1 [CUJ66216.1] or G_CUI69360__46__1 [CUI69360.1] | -
ADP-D-glycero-D-manno-heptose epimerase | ADP-D-glycero-D-manno-heptose → ADP-L-glycero-D-manno-heptose | cytoplasm | 5.1.3.20 | G_CUI69336__46__1 [CUI69336.1] | -
Phosphoethanolamine lipid A transport via ABC system (periplasm to extracellular) | ATP [cytoplasm] + Phosphoethanolamine KDO(2)-lipid (A) [periplasm] + H2O [cytoplasm] → H+ [cytoplasm] + ADP [cytoplasm] + Phosphate [cytoplasm] + Phosphoethanolamine KDO(2)-lipid (A) [extracellular] | several | - | G_CUJ54783__46__1 [CUJ54783.1] | -
O16 antigen (x4) core oligosaccharide lipid A transport via ABC system (periplasm to extracellular) | ATP [cytoplasm] + H2O [cytoplasm] + (O16 antigen)x4 core oligosaccharide lipid A [periplasm] → H+ [cytoplasm] + (O16 antigen)x4 core oligosaccharide lipid A [extracellular] + ADP [cytoplasm] + Phosphate [cytoplasm] | several | - | (G_CUJ25006__46__1 [CUJ25006.1] or G_CUJ25006__46__1 [CUJ25006.1]) and G_CUI97316__46__1 [CUI97316.1] and G_CUI97346__46__1 [CUI97346.1] and G_CUI72984__46__1 [CUI72984.1] and G_CUJ70400__46__1 [CUJ70400.1] and G_CUI97369__46__1 [CUI97369.1] and G_CUJ46326__46__1 [CUJ46326.1] | -
Undecaprenyl phosphate-L-Ara4FN transferase | Uridine 5''-diphospho-{beta}-4-deoxy-4-formamido-L-arabinose + Undecaprenyl phosphate → Undecaprenyl phosphate-4-amino-4-formyl-L-arabinose + UDP | cytoplasm | - | G_CUJ57235__46__1 [CUJ57235.1] | -

Genes: G_CUJ69592__46__1, G_CUJ60148__46__1, G_CUI27463__46__1, G_CUI94970__46__1, G_CUI94948__46__1, G_CUJ46570__46__1, G_CUI69336__46__1, G_CUJ66216__46__1, G_CUI69360__46__1, G_CUI29595__46__1, G_CUI97390__46__1, G_CUJ45212__46__1, G_CUJ45439__46__1, G_CUI61887__46__1, G_CUI61643__46__1, G_CUI61835__46__1, G_CUI95384__46__1, G_CUI97316__46__1, G_CUI66989__46__1, G_CUI96982__46__1, G_CUI27551__46__1, G_CUJ54783__46__1, G_CUJ60195__46__1, G_CUJ25006__46__1, G_CUI97346__46__1, G_CUI72984__46__1, G_CUJ70400__46__1, G_CUI97369__46__1, G_CUJ46326__46__1, G_CUJ57235__46__1, G_CUJ60165__46__1, G_CUJ61324__46__1